# Metabolic pathways - Acetobacter pasteurianus IFO 3283-32 (part 3 of 7)
KEGG pathway apz01100
Organism: Acetobacter pasteurianus IFO 3283-32 (Prokaryotes > Bacteria > Alphaproteobacteria > Acetobacter)
Genes are placed on KEGG's reference pathway by orthology. The organism may not use every step.

Assimilatory sulfate reduction, sulfate => H2S (module M00176, complete in this genome):
Step 2: Adenylyl sulfate <=> 3'-Phosphoadenylyl sulfate. ATP + Adenylyl sulfate <=> ADP + 3'-Phosphoadenylyl sulfate (R00509, EC 2.7.1.25). Catalysed by bifunctional enzyme CysN/CysC: APA32_11630.
Step 3: 3'-Phosphoadenylyl sulfate <=> Sulfite. Thioredoxin + 3'-Phosphoadenylyl sulfate <=> Thioredoxin disulfide + Sulfite + Adenosine 3',5'-bisphosphate (R02021, EC 1.8.4.8). Catalysed by phosphoadenosine phosphosulfate reductase: APA32_11610.
Step 4: Sulfite <=> Hydrogen sulfide. Hydrogen sulfide + 3 NADP+ + 3 H2O <=> Sulfite + 3 NADPH + 3 H+ (R00858, EC 1.8.1.2). Catalysed by sulfite reductase (NADPH) flavoprotein alpha-component: APA32_42070; sulfite reductase (NADPH) hemoprotein beta-component: APA32_11650.

Glycine cleavage system (module M00621, complete in this genome):
Step 1: Glycine + Lipoylprotein <=> [Protein]-S8-aminomethyldihydrolipoyllysine + CO2 (R03425, EC 1.4.4.2). Catalysed by glycine cleavage system P protein (glycine dehydrogenase): APA32_24220.
Step 2: [Protein]-S8-aminomethyldihydrolipoyllysine + Tetrahydrofolate <=> Dihydrolipoylprotein + 5,10-Methylenetetrahydrofolate + Ammonia (R04125, EC 2.1.2.10). Catalysed by glycine cleavage system T protein (aminomethyltransferase): APA32_24240.
Step 3: Dihydrolipoylprotein <=> Lipoylprotein. Dihydrolipoylprotein + NAD+ <=> Lipoylprotein + NADH + H+ (R03815, EC 1.8.1.4). Catalysed by dihydrolipoyl dehydrogenase: APA32_07680, APA32_12150.
Step 4: From the substrate of step 2: Glycine + Tetrahydrofolate <=> Ammonia + 5,10-Methylenetetrahydrofolate. Glycine + Tetrahydrofolate + NAD+ <=> 5,10-Methylenetetrahydrofolate + Ammonia + CO2 + NADH + H+ (R01221, EC 1.4.1.27). Catalysed by glycine cleavage system P protein (glycine dehydrogenase): APA32_24220; dihydrolipoyl dehydrogenase: APA32_07680, APA32_12150; glycine cleavage system T protein (aminomethyltransferase): APA32_24240; glycine cleavage system H protein: APA32_24230.

Leucine biosynthesis, 2-oxoisovalerate => 2-oxoisocaproate (module M00432, complete in this genome):
Step 1: 3-Methyl-2-oxobutanoic acid + Acetyl-CoA <=> alpha-Isopropylmalate. alpha-Isopropylmalate + CoA <=> Acetyl-CoA + 3-Methyl-2-oxobutanoic acid + H2O (R01213, EC 2.3.3.13). Catalysed by 2-isopropylmalate synthase: APA32_00770.
Step 2: alpha-Isopropylmalate => (2R,3S)-3-Isopropylmalate. alpha-Isopropylmalate <=> 2-Isopropylmaleate + H2O (R03968, EC 4.2.1.33). Catalysed by 3-isopropylmalate/(R)-2-methylmalate dehydratase large subunit: APA32_17130; 3-isopropylmalate/(R)-2-methylmalate dehydratase small subunit: APA32_17120. Then: (2R,3S)-3-Isopropylmalate <=> 2-Isopropylmaleate + H2O (R04001, EC 4.2.1.33). Catalysed by 3-isopropylmalate/(R)-2-methylmalate dehydratase large subunit: APA32_17130; 3-isopropylmalate/(R)-2-methylmalate dehydratase small subunit: APA32_17120.
Step 3: (2R,3S)-3-Isopropylmalate <=> 4-Methyl-2-oxopentanoate. (2R,3S)-3-Isopropylmalate + NAD+ <=> (2S)-2-Isopropyl-3-oxosuccinate + NADH + H+ (R04426, EC 1.1.1.85). Catalysed by 3-isopropylmalate dehydrogenase: APA32_17110. Then: 4-Methyl-2-oxopentanoate + CO2 <=> (2S)-2-Isopropyl-3-oxosuccinate (R01652). Non-enzymatic.

Fatty acid biosynthesis, initiation (module M00082, complete in this genome):
Step 1: Acetyl-CoA <=> Malonyl-CoA. ATP + Acetyl-CoA + HCO3- <=> ADP + Orthophosphate + Malonyl-CoA (R00742, EC 6.4.1.2). Catalysed by acetyl-CoA carboxylase, biotin carboxylase subunit: APA32_20730, APA32_25210; acetyl-CoA carboxylase carboxyl transferase subunit alpha: APA32_07900; acetyl-CoA carboxylase carboxyl transferase subunit beta: APA32_26080; acetyl-CoA carboxylase biotin carboxyl carrier protein: APA32_20720, APA32_20740, APA32_25200.
Step 2: Malonyl-CoA <=> Malonyl-[acyl-carrier protein]. Malonyl-CoA + Acyl-carrier protein <=> CoA + Malonyl-[acyl-carrier protein] (R01626, EC 2.3.1.39). Catalysed by [acyl-carrier-protein] S-malonyltransferase: APA32_11760.
Step 3: From the substrate of step 1: Acetyl-CoA <=> Acetyl-[acyl-carrier protein]. Reaction R01624. No gene is listed for this step.
Step 4: Acetyl-[acyl-carrier protein] + Malonyl-[acyl-carrier protein] <=> Acetoacetyl-[acp]. Reaction R04355 (APA32_11730), as in step 1 of module M00083.
Alternative to steps 3-4: Acetyl-CoA + Malonyl-[acyl-carrier protein] <=> Acetoacetyl-[acp]. Acetyl-CoA + Malonyl-[acyl-carrier protein] <=> Acetoacetyl-[acp] + CoA + CO2 (R10707, EC 2.3.1.180). Catalysed by 3-oxoacyl-[acyl-carrier-protein] synthase III: APA32_17000.

Pyruvate oxidation, pyruvate => acetyl-CoA (module M00307, complete in this genome):
Step 1: Pyruvate + Thiamin diphosphate => 2-(alpha-Hydroxyethyl)thiamine diphosphate. Pyruvate + Thiamin diphosphate <=> 2-(alpha-Hydroxyethyl)thiamine diphosphate + CO2 (R00014, EC 1.2.4.1, 2.2.1.6, 4.1.1.1). Catalysed by pyruvate dehydrogenase E1 component subunit alpha: APA32_12180; pyruvate dehydrogenase E1 component subunit beta: APA32_12170; pyruvate decarboxylase: APA32_23490; acetolactate synthase I/II/III large subunit: APA32_03810, APA32_19270; acetolactate synthase I/III small subunit: APA32_19260.
Step 2: 2-(alpha-Hydroxyethyl)thiamine diphosphate + Enzyme N6-(lipoyl)lysine <=> [Dihydrolipoyllysine-residue acetyltransferase] S-acetyldihydrolipoyllysine + Thiamin diphosphate (R03270, EC 1.2.4.1). Catalysed by pyruvate dehydrogenase E1 component subunit alpha: APA32_12180; pyruvate dehydrogenase E1 component subunit beta: APA32_12170.
Step 3: [Dihydrolipoyllysine-residue acetyltransferase] S-acetyldihydrolipoyllysine => Acetyl-CoA + Enzyme N6-(dihydrolipoyl)lysine. Acetyl-CoA + Enzyme N6-(dihydrolipoyl)lysine <=> CoA + [Dihydrolipoyllysine-residue acetyltransferase] S-acetyldihydrolipoyllysine (R02569, EC 2.3.1.12). Catalysed by pyruvate dehydrogenase E2 component (dihydrolipoyllysine-residue acetyltransferase): APA32_05960, APA32_12160.
Alternative to steps 1-3: Pyruvate <=> Acetyl-CoA. Pyruvate + CoA + NAD+ <=> Acetyl-CoA + CO2 + NADH + H+ (R00209, EC 1.2.1.104). Catalysed by pyruvate dehydrogenase E1 component subunit alpha: APA32_12180; pyruvate dehydrogenase E1 component subunit beta: APA32_12170; dihydrolipoyl dehydrogenase: APA32_07680, APA32_12150; pyruvate dehydrogenase E2 component (dihydrolipoyllysine-residue acetyltransferase): APA32_05960, APA32_12160. Alternatively: 2 Reduced ferredoxin + Acetyl-CoA + CO2 + 2 H+ <=> 2 Oxidized ferredoxin + Pyruvate + CoA (R01196, EC 1.2.7.1). Catalysed by pyruvate-ferredoxin/flavodoxin oxidoreductase: APA32_14730. Alternatively: Pyruvate + CoA + Oxidized flavodoxin <=> Acetyl-CoA + CO2 + Reduced flavodoxin (R10866, EC 1.2.8.1). Catalysed by pyruvate-ferredoxin/flavodoxin oxidoreductase: APA32_14730.
Step 4: Enzyme N6-(dihydrolipoyl)lysine <=> Enzyme N6-(lipoyl)lysine. Reaction R07618 (APA32_07680, APA32_12150), as in step 6 of module M00009.

dTDP-L-Rha biosynthesis, Glc-1P => dTDP-L-Rha (module M00793, complete in this genome):
Step 1: D-Glucose 1-phosphate <=> dTDP-glucose. dTTP + D-Glucose 1-phosphate <=> Diphosphate + dTDP-glucose (R02328, EC 2.7.7.24). Catalysed by glucose-1-phosphate thymidylyltransferase: APA32_18070, APA32_25910.
Step 2: dTDP-glucose <=> dTDP-4-oxo-6-deoxy-D-glucose. dTDP-glucose <=> dTDP-4-oxo-6-deoxy-D-glucose + H2O (R06513, EC 4.2.1.46). Catalysed by dTDP-glucose 4,6-dehydratase: APA32_18080, APA32_25900.
Step 3: dTDP-4-oxo-6-deoxy-D-glucose <=> dTDP-4-dehydro-beta-L-rhamnose (R06514, EC 5.1.3.13). Catalysed by dTDP-4-dehydrorhamnose 3,5-epimerase: APA32_25920.
Step 4: dTDP-4-dehydro-beta-L-rhamnose <=> dTDP-L-rhamnose. dTDP-L-rhamnose + NADP+ <=> dTDP-4-dehydro-beta-L-rhamnose + NADPH + H+ (R02777, EC 1.1.1.133). Catalysed by dTDP-4-dehydrorhamnose reductase: APA32_25930.

Lipoic acid biosynthesis, plants and bacteria, octanoyl-ACP => dihydrolipoyl-E2/H (module M00881, complete in this genome):
Step 1: Octanoyl-[acp] <=> [Lipoyl-carrier protein E2]-N6-octanoyl-L-lysine. Octanoyl-[acp] + Lipoyl-carrier protein E2 <=> [Lipoyl-carrier protein E2]-N6-octanoyl-L-lysine + Acyl-carrier protein (R12427, EC 2.3.1.181). Catalysed by lipoyl(octanoyl) transferase: APA32_11150.
Step 2: [Lipoyl-carrier protein E2]-N6-octanoyl-L-lysine <=> Enzyme N6-(dihydrolipoyl)lysine. [Lipoyl-carrier protein E2]-N6-octanoyl-L-lysine + [Fe-S] cluster scaffold protein carrying a [4Fe-4S]2+ cluster + 2 S-Adenosyl-L-methionine + 2 Reduced [2Fe-2S] ferredoxin + 8 H+ <=> Enzyme N6-(dihydrolipoyl)lysine + [Fe-S] cluster scaffold protein + 2 Hydrogen sulfide + 4 Fe2+ + 2 L-Methionine + 2 5'-Deoxyadenosine + 2 Oxidized [2Fe-2S] ferredoxin (R12423, EC 2.8.1.8). Catalysed by lipoyl synthase: APA32_12140.
Step 3: From the substrate of step 1: Octanoyl-[acp] <=> [Glycine cleavage system H]-N6-octanoyl-L-lysine. Octanoyl-[acp] + Glycine cleavage system H <=> [Glycine cleavage system H]-N6-octanoyl-L-lysine + Acyl-carrier protein (R12428, EC 2.3.1.181). Catalysed by lipoyl(octanoyl) transferase: APA32_11150.
Step 4: [Glycine cleavage system H]-N6-octanoyl-L-lysine <=> Dihydrolipoylprotein. [Glycine cleavage system H]-N6-octanoyl-L-lysine + [Fe-S] cluster scaffold protein carrying a [4Fe-4S]2+ cluster + 2 S-Adenosyl-L-methionine + 2 Reduced [2Fe-2S] ferredoxin + 8 H+ <=> Dihydrolipoylprotein + [Fe-S] cluster scaffold protein + 2 Hydrogen sulfide + 4 Fe2+ + 2 L-Methionine + 2 5'-Deoxyadenosine + 2 Oxidized [2Fe-2S] ferredoxin (R12424, EC 2.8.1.8). Catalysed by lipoyl synthase: APA32_12140.

Guanine ribonucleotide degradation, GMP => Urate (module M00959, complete in this genome):
Step 1: GMP <=> Guanosine. GMP + H2O <=> Guanosine + Orthophosphate (R01227, EC 3.1.3.-). Catalysed by GMP/IMP 5'-nucleotidase: APA32_24010.
Step 2: Guanosine <=> Guanine. Guanosine + Orthophosphate <=> Guanine + alpha-D-Ribose 1-phosphate (R02147, EC 2.4.2.1). Catalysed by purine-nucleoside/S-methyl-5'-thioadenosine phosphorylase / adenosine deaminase: APA32_23010.
Step 3: Guanine <=> Xanthine. Guanine + H2O <=> Xanthine + Ammonia (R01676, EC 3.5.4.3). Catalysed by guanine deaminase: APA32_12970.
Step 4: Xanthine <=> Urate. Xanthine + NAD+ + H2O <=> Urate + NADH + H+ (R02103, EC 1.17.1.4). Catalysed by xanthine dehydrogenase small subunit: xdhA (APA32_12900); xanthine dehydrogenase large subunit: xdhB (APA32_12890).

Serine biosynthesis, glycerate-3P => serine (module M00020, complete in this genome):
Step 1: 3-Phospho-D-glycerate <=> 3-Phosphonooxypyruvate. 3-Phospho-D-glycerate + NAD+ <=> 3-Phosphonooxypyruvate + NADH + H+ (R01513, EC 1.1.1.95). Catalysed by D-3-phosphoglycerate dehydrogenase / 2-oxoglutarate reductase: APA32_11910.
Step 2: 3-Phosphonooxypyruvate <=> O-Phospho-L-serine. O-Phospho-L-serine + 2-Oxoglutarate <=> 3-Phosphonooxypyruvate + L-Glutamate (R04173, EC 2.6.1.52). Catalysed by phosphoserine aminotransferase: APA32_00230.
Step 3: O-Phospho-L-serine <=> L-Serine. O-Phospho-L-serine + H2O <=> L-Serine + Orthophosphate (R00582, EC 3.1.3.3). Catalysed by phosphoserine phosphatase: APA32_19290.

Proline biosynthesis, glutamate => proline (module M00015, complete in this genome):
Step 1: L-Glutamate <=> L-Glutamyl 5-phosphate. ATP + L-Glutamate <=> ADP + L-Glutamyl 5-phosphate (R00239, EC 2.7.2.11). Catalysed by glutamate 5-kinase: APA32_18840.
Step 2: L-Glutamyl 5-phosphate <=> L-Glutamate 5-semialdehyde. L-Glutamate 5-semialdehyde + Orthophosphate + NADP+ <=> L-Glutamyl 5-phosphate + NADPH + H+ (R03313, EC 1.2.1.41). Catalysed by glutamate-5-semialdehyde dehydrogenase: APA32_03740.
Step 3: L-Glutamate 5-semialdehyde <=> (S)-1-Pyrroline-5-carboxylate. L-Glutamate 5-semialdehyde <=> (S)-1-Pyrroline-5-carboxylate + H2O (R03314). Non-enzymatic.
Step 4: (S)-1-Pyrroline-5-carboxylate <=> L-Proline. L-Proline + NADP+ <=> (S)-1-Pyrroline-5-carboxylate + NADPH + H+ (R01251, EC 1.5.1.2). Catalysed by pyrroline-5-carboxylate reductase: APA32_26410.

Phosphatidylcholine (PC) biosynthesis, PE => PC (module M00091, complete in this genome):
Step 1: Phosphatidylethanolamine <=> Phosphatidyl-N-methylethanolamine. S-Adenosyl-L-methionine + Phosphatidylethanolamine <=> S-Adenosyl-L-homocysteine + Phosphatidyl-N-methylethanolamine (R02056, EC 2.1.1.17). Catalysed by phosphatidylethanolamine/phosphatidyl-N-methylethanolamine N-methyltransferase: APA32_16840.
Step 2: Phosphatidyl-N-methylethanolamine <=> Phosphatidyl-N-dimethylethanolamine. S-Adenosyl-L-methionine + Phosphatidyl-N-methylethanolamine <=> S-Adenosyl-L-homocysteine + Phosphatidyl-N-dimethylethanolamine (R03424, EC 2.1.1.71). Catalysed by phosphatidylethanolamine/phosphatidyl-N-methylethanolamine N-methyltransferase: APA32_16840.
Step 3: Phosphatidyl-N-dimethylethanolamine <=> Phosphatidylcholine. S-Adenosyl-L-methionine + Phosphatidyl-N-dimethylethanolamine <=> S-Adenosyl-L-homocysteine + Phosphatidylcholine (R01320, EC 2.1.1.71). Catalysed by phosphatidylethanolamine/phosphatidyl-N-methylethanolamine N-methyltransferase: APA32_16840.

Phosphatidylethanolamine (PE) biosynthesis, PA => PS => PE (module M00093, complete in this genome):
Step 1: Phosphatidate <=> CDP-diacylglycerol. CTP + Phosphatidate <=> Diphosphate + CDP-diacylglycerol (R01799, EC 2.7.7.41). Catalysed by phosphatidate cytidylyltransferase: APA32_06530.
Step 2: CDP-diacylglycerol <=> Phosphatidylserine. CDP-diacylglycerol + L-Serine <=> CMP + Phosphatidylserine (R01800, EC 2.7.8.8). Catalysed by CDP-diacylglycerol---serine O-phosphatidyltransferase: APA32_07820.
Step 3: Phosphatidylserine <=> Phosphatidylethanolamine. Phosphatidylserine <=> Phosphatidylethanolamine + CO2 (R02055, EC 4.1.1.65). Catalysed by phosphatidylserine decarboxylase: APA32_07830.

Arginine biosynthesis, ornithine => arginine (module M00844, complete in this genome):
Step 1: Carbamoyl phosphate + L-Ornithine <=> L-Citrulline. Carbamoyl phosphate + L-Ornithine <=> Orthophosphate + L-Citrulline (R01398, EC 2.1.3.3). Catalysed by ornithine carbamoyltransferase: APA32_07290.
Step 2: L-Citrulline + L-Aspartate <=> N-(L-Arginino)succinate. ATP + L-Citrulline + L-Aspartate <=> AMP + Diphosphate + N-(L-Arginino)succinate (R01954, EC 6.3.4.5). Catalysed by argininosuccinate synthase: APA32_14980.
Step 3: N-(L-Arginino)succinate <=> L-Arginine + Fumarate. N-(L-Arginino)succinate <=> Fumarate + L-Arginine (R01086, EC 4.3.2.1). Catalysed by argininosuccinate lyase: APA32_08650.

GDP-Man biosynthesis, Fru-6P => GDP-Man (module M01000, complete in this genome):
Step 1: D-Fructose 6-phosphate <=> D-Mannose 6-phosphate. D-Mannose 6-phosphate <=> D-Fructose 6-phosphate (R00772, EC 5.3.1.8). Catalysed by mannose-1-phosphate guanylyltransferase / mannose-6-phosphate isomerase: APA32_18380.
Step 2: D-Mannose 6-phosphate <=> D-Mannose 1-phosphate (R01818, EC 5.4.2.8). Catalysed by phosphomannomutase: APA32_11180.
Step 3: D-Mannose 1-phosphate <=> GDP-mannose. GTP + D-Mannose 1-phosphate <=> Diphosphate + GDP-mannose (R00885, EC 2.7.7.13). Catalysed by mannose-1-phosphate guanylyltransferase / mannose-6-phosphate isomerase: APA32_18380.

Cysteine biosynthesis, serine => cysteine (module M00021, complete in this genome):
Step 1: L-Serine <=> O-Acetyl-L-serine. L-Serine + Acetyl-CoA <=> O-Acetyl-L-serine + CoA (R00586, EC 2.3.1.30). Catalysed by serine O-acetyltransferase: APA32_17720.
Step 2: O-Acetyl-L-serine + Hydrogen sulfide <=> L-Cysteine. O-Acetyl-L-serine + Hydrogen sulfide <=> L-Cysteine + Acetate (R00897, EC 2.5.1.47). Catalysed by cysteine synthase: APA32_07480, APA32_22700.

Glutathione biosynthesis, glutamate => glutathione (module M00118, complete in this genome):
Step 1: L-Glutamate <=> gamma-L-Glutamyl-L-cysteine. ATP + L-Glutamate + L-Cysteine <=> ADP + Orthophosphate + gamma-L-Glutamyl-L-cysteine (R00894, EC 6.3.2.2). Catalysed by glutamate---cysteine ligase: APA32_17270.
Step 2: gamma-L-Glutamyl-L-cysteine <=> Glutathione. ATP + gamma-L-Glutamyl-L-cysteine + Glycine <=> ADP + Orthophosphate + Glutathione (R00497, EC 6.3.2.3). Catalysed by glutathione synthase: APA32_16860.

Phosphate acetyltransferase-acetate kinase pathway, acetyl-CoA => acetate (module M00579, complete in this genome):
Step 1: Acetyl-CoA <=> Acetyl phosphate. Acetyl-CoA + Orthophosphate <=> CoA + Acetyl phosphate (R00230, EC 2.3.1.8). Catalysed by phosphate acetyltransferase: APA32_14710.
Step 2: Acetyl phosphate <=> Acetate. ATP + Acetate <=> ADP + Acetyl phosphate (R00315, EC 2.7.2.1). Catalysed by acetate kinase: APA32_14700.

CAM (Crassulacean acid metabolism), light (module M00169, complete in this genome):
Step 1: (S)-Malate <=> Pyruvate + CO2. (S)-Malate + NADP+ <=> Pyruvate + CO2 + NADPH + H+ (R00216, EC 1.1.1.40). Catalysed by malate dehydrogenase (oxaloacetate-decarboxylating)(NADP+): APA32_01110.
Step 2: Pyruvate <=> Phosphoenolpyruvate. ATP + Pyruvate + Orthophosphate <=> AMP + Phosphoenolpyruvate + Diphosphate (R00206, EC 2.7.9.1). Catalysed by pyruvate, orthophosphate dikinase: APA32_19100.

Proline degradation, proline => glutamate (module M00970, complete in this genome):
Step 1: L-Proline <=> (S)-1-Pyrroline-5-carboxylate. L-Proline + Quinone <=> (S)-1-Pyrroline-5-carboxylate + Hydroquinone (R01253, EC 1.5.5.2). Catalysed by RHH-type transcriptional regulator, proline utilization regulon repressor / proline dehydrogenase / delta 1-pyrroline-5-carboxylate dehydrogenase: APA32_07050.
Step 2: (S)-1-Pyrroline-5-carboxylate <=> L-Glutamate 5-semialdehyde. L-Glutamate 5-semialdehyde <=> (S)-1-Pyrroline-5-carboxylate + H2O (R03314). Non-enzymatic.
Step 3: L-Glutamate 5-semialdehyde <=> L-Glutamate. L-Glutamate 5-semialdehyde + NADP+ + H2O <=> L-Glutamate + NADPH + H+ (R13148, EC 1.2.1.88). Catalysed by RHH-type transcriptional regulator, proline utilization regulon repressor / proline dehydrogenase / delta 1-pyrroline-5-carboxylate dehydrogenase: APA32_07050.

UDP-GlcA/GalA biosynthesis, UDP-Glc => UDP-GlcA => UDP-GalA (module M00999, complete in this genome):
Step 1: UDP-glucose <=> UDP-glucuronate. UDP-glucose + H2O + 2 NAD+ <=> UDP-glucuronate + 2 NADH + 2 H+ (R00286, EC 1.1.1.22). Catalysed by UDPglucose 6-dehydrogenase: APA32_17690.
Step 2: UDP-glucuronate <=> UDP-D-galacturonate (R01385, EC 5.1.3.6). Catalysed by UDP-glucuronate 4-epimerase: APA32_24140.

UDP-Galf biosynthesis, UDP-Glc => UDP-Galf (module M01004, complete in this genome):
Step 1: UDP-glucose <=> UDP-alpha-D-galactose (R00291, EC 5.1.3.2). Catalysed by UDP-glucose 4-epimerase: APA32_08610.
Step 2: UDP-alpha-D-galactose <=> UDP-alpha-D-galactofuranose (R00505, EC 5.4.99.9). Catalysed by UDP-galactopyranose mutase: APA32_17590.

Reductive pentose phosphate cycle (Calvin cycle) (module M00165, partly present):
Step 1: CO2 + D-Ribulose 1,5-bisphosphate <=> 3-Phospho-D-glycerate. Reaction R00024. No gene is listed for this step.
Step 2: 3-Phospho-D-glycerate <=> 3-Phospho-D-glyceroyl phosphate. Reaction R01512 (APA32_00370), as in step 3 of module M00002.
Step 3: 3-Phospho-D-glyceroyl phosphate <=> D-Glyceraldehyde 3-phosphate. Reaction R01061 (APA32_00380), as in step 2 of module M00002.
Step 4: D-Glyceraldehyde 3-phosphate <=> Glycerone phosphate. Reaction R01015 (APA32_12250), as in step 1 of module M00002.
Step 5: D-Glyceraldehyde 3-phosphate + Glycerone phosphate <=> D-Fructose 1,6-bisphosphate. D-Fructose 1,6-bisphosphate <=> Glycerone phosphate + D-Glyceraldehyde 3-phosphate (R01068, EC 4.1.2.13). Catalysed by fructose-bisphosphate aldolase, class I: APA32_02600.
Step 6: D-Fructose 1,6-bisphosphate <=> D-Fructose 6-phosphate. D-Fructose 1,6-bisphosphate + H2O <=> D-Fructose 6-phosphate + Orthophosphate (R00762, EC 3.1.3.11). Catalysed by fructose-1,6-bisphosphatase II / sedoheptulose-1,7-bisphosphatase: APA32_21350.
Step 7: D-Fructose 6-phosphate + D-Glyceraldehyde 3-phosphate <=> D-Erythrose 4-phosphate + D-Xylulose 5-phosphate. Reaction R01067 (APA32_00390, APA32_23110), as in step 8 of module M00004.
Step 8: D-Erythrose 4-phosphate + Glycerone phosphate <=> Sedoheptulose 1,7-bisphosphate. Sedoheptulose 1,7-bisphosphate <=> Glycerone phosphate + D-Erythrose 4-phosphate (R01829, EC 4.1.2.13). Catalysed by fructose-bisphosphate aldolase, class I: APA32_02600.
Step 9: From the product of step 7: D-Erythrose 4-phosphate + D-Fructose 6-phosphate <=> Sedoheptulose 7-phosphate + D-Glyceraldehyde 3-phosphate. Reaction R08575 (APA32_23120), as in step 7 of module M00004.
Step 10: From the product of step 8: Sedoheptulose 1,7-bisphosphate <=> Sedoheptulose 7-phosphate. Sedoheptulose 1,7-bisphosphate + H2O <=> Sedoheptulose 7-phosphate + Orthophosphate (R01845, EC 3.1.3.11, 3.1.3.37). Catalysed by fructose-1,6-bisphosphatase II / sedoheptulose-1,7-bisphosphatase: APA32_21350.
Step 11: Sedoheptulose 7-phosphate + D-Glyceraldehyde 3-phosphate <=> D-Ribose 5-phosphate + D-Xylulose 5-phosphate. Reaction R01641 (APA32_00390, APA32_23110), as in step 6 of module M00004.
Step 12: D-Ribose 5-phosphate <=> D-Ribulose 5-phosphate. Reaction R01056 (APA32_23160), as in step 5 of module M00004.
Step 13: From the product of step 11: D-Xylulose 5-phosphate <=> D-Ribulose 5-phosphate. Reaction R01529 (APA32_08750), as in step 4 of module M00004.
Step 14: D-Ribulose 5-phosphate <=> D-Ribulose 1,5-bisphosphate. Reaction R01523. No gene is listed for this step.

Cobalamin biosynthesis, anaerobic, uroporphyrinogen III => sirohydrochlorin => cobyrinate a,c-diamide (module M00924, partly present):
Step 1: Uroporphyrinogen III <=> Precorrin 2. 2 S-Adenosyl-L-methionine + Uroporphyrinogen III <=> 2 S-Adenosyl-L-homocysteine + Precorrin 2 (R03194, EC 2.1.1.107). Catalysed by uroporphyrin-III C-methyltransferase / precorrin-2 dehydrogenase / sirohydrochlorin ferrochelatase: APA32_21940.
Step 2: Precorrin 2 <=> Sirohydrochlorin. Precorrin 2 + NAD+ <=> Sirohydrochlorin + NADH + H+ (R03947, EC 1.3.1.76). Catalysed by uroporphyrin-III C-methyltransferase / precorrin-2 dehydrogenase / sirohydrochlorin ferrochelatase: APA32_21940.
Step 3: Sirohydrochlorin <=> Cobalt-sirohydrochlorin. Reaction R05807. No gene is listed for this step.
Step 4: Cobalt-sirohydrochlorin <=> Cobalt-factor III. Cobalt-sirohydrochlorin + S-Adenosyl-L-methionine <=> Cobalt-factor III + S-Adenosyl-L-homocysteine (R05808, EC 2.1.1.151). Catalysed by precorrin-2/cobalt-factor-2 C20-methyltransferase: APA32_14540.
Step 5: Cobalt-factor III <=> Cobalt-precorrin 4. S-Adenosyl-L-methionine + Cobalt-factor III + Reduced acceptor <=> S-Adenosyl-L-homocysteine + Cobalt-precorrin 4 + Acceptor (R11580, EC 2.1.1.272). Catalysed by precorrin-3B C17-methyltransferase / cobalt-factor III methyltransferase: APA32_14530.
Step 6: Cobalt-precorrin 4 <=> Cobalt-precorrin 5A. Cobalt-precorrin 4 + S-Adenosyl-L-methionine <=> Cobalt-precorrin 5A + S-Adenosyl-L-homocysteine (R05810, EC 2.1.1.271). Catalysed by precorrin-4/cobalt-precorrin-4 C11-methyltransferase: APA32_14490.
Step 7: Cobalt-precorrin 5A <=> Cobalt-precorrin 5B. Cobalt-precorrin 5A + H2O <=> Cobalt-precorrin 5B + Acetaldehyde (R07772, EC 3.7.1.12). Catalysed by cobalt-precorrin 5A hydrolase: cbiG (APA32_14500).
Step 8: Cobalt-precorrin 5B <=> Cobalt-precorrin 6. Cobalt-precorrin 5B + S-Adenosyl-L-methionine <=> Cobalt-precorrin 6 + S-Adenosyl-L-homocysteine (R07773, EC 2.1.1.195). Catalysed by cobalt-precorrin-5B (C1)-methyltransferase: cbiD (APA32_14480).
Step 9: Cobalt-precorrin 6 <=> Cobalt-dihydro-precorrin 6. Cobalt-precorrin 6 + NADH + H+ <=> Cobalt-dihydro-precorrin 6 + NAD+ (R05812, EC 1.3.1.106). Catalysed by precorrin-6A/cobalt-precorrin-6A reductase: APA32_14520.
Step 10: Cobalt-dihydro-precorrin 6 <=> Cobalt-precorrin 7. Cobalt-dihydro-precorrin 6 + S-Adenosyl-L-methionine <=> Cobalt-precorrin 7 + S-Adenosyl-L-homocysteine + CO2 (R07774, EC 2.1.1.196). Catalysed by precorrin-6B C5,15-methyltransferase / cobalt-precorrin-6B C5,C15-methyltransferase: APA32_14510.
Step 11: Cobalt-precorrin 7 <=> Cobalt-precorrin 8. Cobalt-precorrin 7 + S-Adenosyl-L-methionine <=> Cobalt-precorrin 8 + S-Adenosyl-L-homocysteine (R07775, EC 2.1.1.289). Catalysed by precorrin-6B C5,15-methyltransferase / cobalt-precorrin-6B C5,C15-methyltransferase: APA32_14510.
Step 12: Cobalt-precorrin 8 <=> Cobyrinate (R05814, EC 5.4.99.60). Catalysed by precorrin-8X/cobalt-precorrin-8 methylmutase: cobH (APA32_14550).
Step 13: Cobyrinate <=> Cob(II)yrinate a,c diamide. Cobyrinate + 2 L-Glutamine + 2 ATP + 2 H2O <=> Cob(II)yrinate a,c diamide + 2 L-Glutamate + 2 ADP + 2 Orthophosphate (R05815, EC 6.3.5.11). Catalysed by cobyrinic acid a,c-diamide synthase: cbiA (APA32_22510).

Cobalamin biosynthesis, aerobic, uroporphyrinogen III => precorrin 2 => cobyrinate a,c-diamide (module M00925, partly present):
Step 1: Uroporphyrinogen III <=> Precorrin 2. Reaction R03194 (APA32_21940), as in step 1 of module M00924.
Step 2: Precorrin 2 <=> Precorrin 3A. S-Adenosyl-L-methionine + Precorrin 2 <=> S-Adenosyl-L-homocysteine + Precorrin 3A + H+ (R03948, EC 2.1.1.130). Catalysed by precorrin-2/cobalt-factor-2 C20-methyltransferase: APA32_14540.
Step 3: Precorrin 3A <=> Precorrin 3B. Precorrin 3A + Oxygen + NADH + H+ <=> Precorrin 3B + NAD+ + H2O (R05217, EC 1.14.13.83). Catalysed by precorrin-3B synthase: cobG (APA32_14560).
Step 4: Precorrin 3B <=> Precorrin 4. S-Adenosyl-L-methionine + Precorrin 3B <=> S-Adenosyl-L-homocysteine + Precorrin 4 (R05180, EC 2.1.1.131). Catalysed by precorrin-3B C17-methyltransferase / cobalt-factor III methyltransferase: APA32_14530.
Step 5: Precorrin 4 <=> Precorrin 5. S-Adenosyl-L-methionine + Precorrin 4 <=> S-Adenosyl-L-homocysteine + Precorrin 5 (R05181, EC 2.1.1.133). Catalysed by precorrin-4/cobalt-precorrin-4 C11-methyltransferase: APA32_14490.
Step 6: Precorrin 5 <=> Precorrin 6X. Reaction R05219. No gene is listed for this step.
Step 7: Precorrin 6X <=> Precorrin 6Y. Precorrin 6Y + NADP+ <=> Precorrin 6X + NADPH + H+ (R05150, EC 1.3.1.54). Catalysed by precorrin-6A/cobalt-precorrin-6A reductase: APA32_14520.
Step 8: Precorrin 6Y <=> Precorrin 8X. 2 S-Adenosyl-L-methionine + Precorrin 6Y <=> 2 S-Adenosyl-L-homocysteine + Precorrin 8X + CO2 (R05149, EC 2.1.1.132). Catalysed by precorrin-6B C5,15-methyltransferase / cobalt-precorrin-6B C5,C15-methyltransferase: APA32_14510.
Step 9: Precorrin 8X <=> Hydrogenobyrinate (R05177, EC 5.4.99.61). Catalysed by precorrin-8X/cobalt-precorrin-8 methylmutase: cobH.
Step 10: Hydrogenobyrinate <=> Hydrogenobyrinate a,c diamide. Hydrogenobyrinate + 2 L-Glutamine + 2 ATP + 2 H2O <=> Hydrogenobyrinate a,c diamide + 2 Orthophosphate + 2 L-Glutamate + 2 ADP (R05224, EC 6.3.5.9). Catalysed by cobyrinic acid a,c-diamide synthase: cbiA.
Step 11: Hydrogenobyrinate a,c diamide <=> Cob(II)yrinate a,c diamide. Hydrogenobyrinate a,c diamide + Cobalt ion + ATP + H2O <=> Cob(II)yrinate a,c diamide + Orthophosphate + ADP + H+ (R05227, EC 6.6.1.2). Catalysed by cobaltochelatase CobN: cobN (APA32_22520); cobaltochelatase CobS: cobS (APA32_11110); cobaltochelatase CobT: cobT (APA32_11100).

Tetrahydrofolate biosynthesis, GTP => THF (module M00126, partly present):
Step 1: GTP <=> Formamidopyrimidine nucleoside triphosphate. Reaction R00428 (APA32_18410), as in step 1 of module M00988.
Step 2: Formamidopyrimidine nucleoside triphosphate <=> 2,5-Diaminopyrimidine nucleoside triphosphate. Reaction R05046 (APA32_18410), as in step 2 of module M00988.
Step 3: 2,5-Diaminopyrimidine nucleoside triphosphate <=> 2,5-Diamino-6-(5'-triphosphoryl-3',4'-trihydroxy-2'-oxopentyl)-amino-4-oxopyrimidine. Reaction R05048 (APA32_18410), as in step 3 of module M00988.
Step 4: 2,5-Diamino-6-(5'-triphosphoryl-3',4'-trihydroxy-2'-oxopentyl)-amino-4-oxopyrimidine <=> 7,8-Dihydroneopterin 3'-triphosphate. Reaction R04639 (APA32_18410), as in step 4 of module M00988.
Step 5: 7,8-Dihydroneopterin 3'-triphosphate <=> Dihydroneopterin phosphate. Reaction R04638. No gene is listed for this step.
Step 6: Dihydroneopterin phosphate <=> 7,8-Dihydroneopterin. Reaction R04621. No gene is listed for this step.
Step 7: 7,8-Dihydroneopterin <=> 6-(Hydroxymethyl)-7,8-dihydropterin. 7,8-Dihydroneopterin <=> Glycolaldehyde + 6-(Hydroxymethyl)-7,8-dihydropterin (R03504, EC 4.1.2.25). Catalysed by 7,8-dihydroneopterin aldolase/epimerase/oxygenase: APA32_00560.
Step 8: 6-(Hydroxymethyl)-7,8-dihydropterin <=> 6-Hydroxymethyl-7,8-dihydropterin diphosphate. ATP + 6-(Hydroxymethyl)-7,8-dihydropterin <=> AMP + 6-Hydroxymethyl-7,8-dihydropterin diphosphate (R03503, EC 2.7.6.3). Catalysed by 2-amino-4-hydroxy-6-hydroxymethyldihydropteridine diphosphokinase: hppK (APA32_06430).
Step 9: From the product of step 7: 6-(Hydroxymethyl)-7,8-dihydropterin <=> Dihydropteroate. 6-(Hydroxymethyl)-7,8-dihydropterin + 4-Aminobenzoate <=> Dihydropteroate + H2O (R03066, EC 2.5.1.15). Catalysed by dihydropteroate synthase: APA32_26150.
Step 10: From the product of step 8: 6-Hydroxymethyl-7,8-dihydropterin diphosphate <=> Dihydropteroate. 6-Hydroxymethyl-7,8-dihydropterin diphosphate + 4-Aminobenzoate <=> Diphosphate + Dihydropteroate (R03067, EC 2.5.1.15). Catalysed by dihydropteroate synthase: APA32_26150.
Step 11: Dihydropteroate <=> Dihydrofolate. ATP + Dihydropteroate + L-Glutamate <=> ADP + Orthophosphate + Dihydrofolate (R02237, EC 6.3.2.12, 6.3.2.17). Catalysed by dihydrofolate synthase / folylpolyglutamate synthase: folC (APA32_26070).
Step 12: Dihydrofolate <=> Tetrahydrofolate. Reaction R00936 or R00939. No gene is listed for this step.

Methionine salvage pathway (module M00034, partly present):
Step 1: L-Methionine <=> S-Adenosyl-L-methionine. Orthophosphate + Diphosphate + S-Adenosyl-L-methionine <=> ATP + L-Methionine + H2O (R00177, EC 2.5.1.6). Catalysed by S-adenosylmethionine synthetase: APA32_02930.
Step 2: S-Adenosyl-L-methionine <=> S-Adenosylmethioninamine. S-Adenosyl-L-methionine + H+ <=> S-Adenosylmethioninamine + CO2 (R00178, EC 4.1.1.50). Catalysed by S-adenosylmethionine decarboxylase: APA32_24260.
Step 3: S-Adenosylmethioninamine <=> 5'-Methylthioadenosine. S-Adenosylmethioninamine + Putrescine <=> 5'-Methylthioadenosine + Spermidine (R01920, EC 2.5.1.16). Catalysed by spermidine synthase: APA32_24250.
